AGORA2 Klebsiella pneumoniae VAKPC278: Naphthalene degradation
Organism: Klebsiella pneumoniae VAKPC278
5 reactions and 3 genes.
Reactions are grouped by the subsystem they have in other AGORA2 strains.

reaction | equation | compartment | EC | gene rule | PMID
salicylate,NADH:oxygen oxidoreductase | 4-Hydroxymethylsalicylate + 2 H+ + NADH + O2 => 4-Hydroxymethylcatechol + CO2 + H2O + NAD+ | cytoplasm | 1.14.13.1 | Y976_RS20825 | -
salicylate,NADH:oxygen oxidoreductase | 2 H+ + m-Cresotic acid + NADH + O2 => 4-Methylcatechol + CO2 + H2O + NAD+ | cytoplasm | 1.14.13.1 | Y976_RS20825 | -
Spore photoproduct lyase (EC 4.1.99.-) | 2-Methylnaphthalene + Fumarate => Naphthyl-2-methyl-succinic acid | cytoplasm | 4.1.99.- | WP_002916855.1 | -
Acetyl-CoA:acetoacetyl-CoA transferase, alpha subunit (EC 2.8.3.8) | Naphthyl-2-methyl-succinic acid + Succinyl-CoA <=> Naphthyl-2-methyl-succinyl-CoA + Succinate | cytoplasm | 2.8.3.- | Y976_RS20665 and Y976_RS20665 | -
salicylate,NADH:oxygen oxidoreductase | 3-Methylsalicylate + 2 H+ + NADH + O2 => 3-Methylcatechol + CO2 + H2O + NAD+ | cytoplasm | 1.14.13.1 | Y976_RS20825 | -

Genes: Y976_RS20825, WP_002916855.1, Y976_RS20665